One subsystem of 2420313.3 (emmamglass/PATHGENN), a genome-scale metabolic model of Enterococcus sp. FDAARGOS_553: 13 reactions and 18 genes.
The model file names no subsystems; reactions are grouped by the subsystem or pathway that their identifiers have in BiGG, VMH, KEGG or MetaCyc, so a group may be only a fragment of its pathway.
The model names genes by KEGG entries, such as ecas:ECBG_02005. These are probably homologs, not this organism's own genes.

1. Rxnbwi-19.X, EC 2.7.1.23
   ATP + NAD <=> NADP + ADP + H+  (cytosol)
   Genes: ecas:ECBG_02005

2. Atp:Nicotinamide-Nucleotide Adenylyltransferase, Nucleus, EC 2.7.7.1, 2.7.7.18
   Nicotinamide ribonucleotide + ATP <=> NAD + PPi  (cytosol)
   Genes: cpro:CPRO_05830 or ega:AL523_14620 or smf:Smon_0517 or ccel:CCDG5_0474 or mul:MUL_3692

3. Atp:Nicotinamide-Nucleotide Adenylyltransferase, Nucleus, EC 2.7.7.1, 2.7.7.18
   Nicotinate ribonucleotide + ATP => Deamido-NAD + PPi  (cytosol)
   Genes: cpro:CPRO_05830 or ega:AL523_14620 or smf:Smon_0517 or ccel:CCDG5_0474 or mul:MUL_3692

4. Nad(+) Synthetase, EC 6.3.1.5, 6.3.5.1
   ATP + NH3 + Deamido-NAD => NAD + PPi + AMP + 2 H+  (cytosol)
   Genes: ecas:ECBG_02669

5. N-ribosylnicotinamide ribohydrolase, EC 3.2.2.-, 3.2.2.1
   N-Ribosylnicotinamide + H2O => Nicotinamide + beta-D-Ribofuranose + H+  (cytosol)
   Genes: ppe:PEPE_0161

6. Nicotinamidase, EC 3.5.1.19, 3.5.1.4
   H2O + Nicotinamide <=> Niacin + NH3  (cytosol)
   Genes: tep:TepRe1_1603 or carc:NY10_1468

7. Nicotinate D-ribonucleoside:orthophosphate ribosyltransferase, EC 2.4.2.1
   Nicotinate D-ribonucleoside + Phosphate <=> H+ + Niacin + Ribose 1-phosphate  (cytosol)
   Genes: ecas:ECBG_01373 or ecas:ECBG_01372

8. Nicotinate Phosphoribosyltransferase, EC 2.4.2.11
   PPi + Nicotinate ribonucleotide <=> PRPP + Niacin  (cytosol)
   Genes: aaxa:NCTC10138_01451 or ecas:ECBG_02668

9. N-Ribosylnicotinamide:orthophosphate ribosyltransferase, EC 2.4.2.1
   Phosphate + N-Ribosylnicotinamide <=> H+ + Nicotinamide + Ribose 1-phosphate  (cytosol)
   Genes: ecas:ECBG_01373 or ecas:ECBG_01372

10. ATP:N-ribosylnicotinamide 5'-phosphotransferase, EC 2.7.1.22
   ATP + N-Ribosylnicotinamide <=> ADP + H+ + Nicotinamide ribonucleotide  (cytosol)
   Genes: smf:Smon_0517

11. Nicotinamide-D-ribonucleotide amidohydrolase, EC 3.5.1.42
   H2O + Nicotinamide ribonucleotide <=> NH3 + Nicotinate ribonucleotide  (cytosol)
   Genes: ecas:ECBG_01187

12. Nicotinate D-ribonucleotide phosphohydrolase, EC 3.1.3.5
   H2O + Nicotinate ribonucleotide => Phosphate + Nicotinate D-ribonucleoside  (cytosol)
   Genes: bana:BARAN1_0251 or paea:R70723_06215 or nmk:CHR53_22710

13. Nicotinamide ribonucleotide phosphohydrolase, EC 3.1.3.5
   H2O + Nicotinamide ribonucleotide <=> Phosphate + N-Ribosylnicotinamide  (cytosol)
   Genes: bana:BARAN1_0251 or paea:R70723_06215 or nmk:CHR53_22710

Genes: cpro:CPRO_05830, ega:AL523_14620, smf:Smon_0517, ccel:CCDG5_0474, mul:MUL_3692, ecas:ECBG_02005, ppe:PEPE_0161, ecas:ECBG_01187, tep:TepRe1_1603, carc:NY10_1468, ecas:ECBG_02669, ecas:ECBG_01373, ecas:ECBG_01372, bana:BARAN1_0251, paea:R70723_06215, nmk:CHR53_22710, aaxa:NCTC10138_01451, ecas:ECBG_02668

Subsystem: Nicotinate and nicotinamide metabolism